1697787.0 (lanl/friendlyNets): genome-scale metabolic model of Clostridia bacterium UC5.1-1D10
File 1697787.0.xml in the GitHub repository lanl/friendlyNets.

The model has 1013 reactions, 1004 metabolites and 637 genes. Metabolites by compartment: cytosol 931, extracellular space 73.
The model file names no subsystems; reactions are grouped by the subsystem or pathway that their identifiers have in BiGG, VMH, KEGG or MetaCyc, so a group may be only a fragment of its pathway.

Subsystems (reactions, genes):
- Reactions with no subsystem: 238, 171
- Transport: 80, 65
- Exchange and demand reactions: 76, 0
- Purine metabolism: 61, 36
- Pyrimidine metabolism: 49, 33
- Porphyrin and chlorophyll metabolism: 32, 24
- Fatty acid biosynthesis: 31, 30
- Glycine, serine and threonine metabolism: 19, 19
- Phenylalanine, tyrosine and tryptophan biosynthesis: 19, 24
- Arginine and proline metabolism: 18, 18
- Cysteine and methionine metabolism: 16, 17
- Nicotinate and nicotinamide metabolism: 15, 16
- Alanine, aspartate and glutamate metabolism: 14, 30
- Lysine biosynthesis: 14, 13
- Folate biosynthesis: 13, 12
- Pantothenate and CoA biosynthesis: 13, 9
- Fatty acid elongation: 13, 5
- Terpenoid backbone biosynthesis: 13, 9
- Glycolysis / Gluconeogenesis: 12, 22
- Amino sugar and nucleotide sugar metabolism: 12, 14
- Histidine metabolism: 11, 11
- Valine, leucine and isoleucine biosynthesis: 11, 13
- Fatty Acid Degradation: 11, 6
- Ubiquinone and other terpenoid-quinone biosynthesis: 11, 7
- Pentose phosphate pathway: 10, 10
- biotin biosynthesis I: 10, 9
- Riboflavin metabolism: 9, 5
- One carbon pool by folate: 9, 7
- Citrate cycle (TCA cycle): 8, 13
- Valine, leucine and isoleucine degradation: 8, 7
- Pyruvate metabolism: 8, 13
- Peptidoglycan biosynthesis: 7, 5
- Propanoate metabolism: 7, 15
- Fructose and mannose metabolism: 6, 7
- Glyoxylate and dicarboxylate metabolism: 6, 5
- Biotin metabolism: 6, 1
- Starch and sucrose metabolism: 5, 8
- Thiamine metabolism: 5, 4
- Nitrogen metabolism: 5, 6
- Phenylalanine metabolism: 5, 14
- molybdenum cofactor biosynthesis: 5, 6
- Galactose metabolism: 4, 9
- cyanophycin metabolism: 4, 3
- Methane metabolism: 3, 3
- Streptomycin biosynthesis: 3, 4
- Vitamin B6 metabolism: 3, 4
- Glycerophospholipid metabolism: 3, 1
- Sulfur metabolism: 3, 4
- D-Glutamine and D-glutamate metabolism: 3, 3
- beta-Alanine metabolism: 3, 3
- 6-hydroxymethyl-dihydropterin diphosphate biosynthesis II (Methanocaldococcus): 3, 0
- ubiquinol-8 biosynthesis (eukaryotic): 3, 0
- glycine biosynthesis II: 3, 0
- superpathway of chorismate metabolism: 2, 2
- Pentose and glucuronate interconversions: 2, 4
- Taurine and hypotaurine metabolism: 2, 2
- Carbon fixation in photosynthetic organisms: 2, 4
- Lysine degradation: 2, 1
- Glutathione metabolism: 2, 6
- adenosylcobalamin biosynthesis II (aerobic): 2, 1
- D-Alanine metabolism: 2, 2
- long-chain fatty acid activation: 2, 6
- Glycerolipid metabolism: 2, 4
- Lipopolysaccharide biosynthesis: 2, 3
- Benzoate degradation: 1, 1
- (aminomethyl)phosphonate degradation: 1, 1
- poly(ribitol phosphate) wall teichoic acid biosynthesis I (B. subtilis): 1, 1
- Steroid hormone biosynthesis: 1, 1
- L-lysine biosynthesis I: 1, 1
- Synthesis and degradation of ketone bodies: 1, 1
- superoxide radicals degradation: 1, 3
- rubber biosynthesis: 1, 1
- ATP biosynthesis: 1, 7
- Tyrosine metabolism: 1, 1
- Butanoate metabolism: 1, 6
- aerobic respiration I (cytochrome c): 1, 2
- ophiobolin F biosynthesis: 1, 3
- Aminobenzoate degradation: 1, 2
- 9-decynoate biosynthesis: 1, 2
- sedoheptulose bisphosphate bypass: 1, 2
- thiamine diphosphate biosynthesis I (E. coli): 1, 1
- thiazole biosynthesis II (aerobic bacteria): 1, 1
- thiazole biosynthesis I (facultative anaerobic bacteria): 1, 1
- reductive acetyl coenzyme A pathway I (homoacetogenic bacteria): 1, 1
- S-methyl-5'-thioadenosine degradation III: 1, 1
- bis(tungstenpterin) cofactor biosynthesis: 1, 2
- methylerythritol phosphate pathway I: 1, 1
- glycogen degradation I: 1, 2
- Tryptophan metabolism: 1, 0
- L-lysine degradation VII: 1, 0
- enterobacterial common antigen biosynthesis: 1, 0
- adenosylcobalamin biosynthesis I (anaerobic): 1, 0
- L-histidine degradation V: 1, 0
- superpathway of pentose and pentitol degradation: 1, 0
- mixed acid fermentation: 1, 0
- assimilatory sulfate reduction II: 1, 0

Biomass reaction biomass: 0.00719528 Siroheme + 0.00309563 glycerol teichoic acid (n=45), linked, unsubstituted + 0.0251172 Phosphatidylglycerol dioctadecanoyl + 0.00309563 Stearoyllipoteichoic acid (n=24), linked, unsubstituted + 0.00309563 Stearoyllipoteichoic acid (n=24), linked, glucose substituted + 0.00719528 Heme + 0.0251172 Stearoylcardiolipin (B. subtilis) + 0.00309563 Stearoyllipoteichoic acid (n=24), linked, N-acetyl-D-glucosamine + 0.00309563 glycerol teichoic acid (n=45), linked, D-ala substituted + 0.00309563 tcam + 0.00309563 Stearoyllipoteichoic acid (n=24), linked, D-alanine substituted + 0.00719528 Cl- + 0.00309563 glycerol teichoic acid (n=45), linked, glucose substituted + 0.0116907 dGTP + 0.00719528 S-Adenosyl-L-methionine + 0.409331 Glycine + 0.176189 L-Phenylalanine + RNA transcription + Protein biosynthesis + 0.161028 L-Proline + 0.00719528 Calomide + 0.00719528 Mn2+ + 0.00719528 Tetrahydrofolate + 0.00719528 FAD + 0.0544956 L-Tryptophan + 0.0151845 TTP + 0.0424026 GTP + 0.11104 L-Tyrosine + 0.186842 L-Threonine + 0.267561 L-Alanine + 0.00719528 Sulfate + 0.0261242 CTP + 0.261005 L-Glutamine + 0.0251172 phosphatidylethanolamine dioctadecanoyl + 41.2914 ATP + 0.00719528 NADP + 0.056954 L-Cysteine + 0.00719528 Fe2+ + 0.00719528 BIOT + 0.193398 L-Arginine + 0.00719528 Putrescine + 0.34746 L-Leucine + 0.00719528 UDP-N-acetylglucosamine + 0.00719528 CoA + 0.00719528 ACP + 0.00719528 Spermidine + 0.148326 L-Aspartate + 0.00719528 TPP + 0.00719528 Mg + 0.00309563 Bactoprenyl diphosphate + 0.00719528 NAD + DNA replication + 0.261005 L-Glutamate + 0.00309563 Peptidoglycan polymer (n subunits) + 0.0151845 dATP + 0.00719528 FMN + 0.00719528 Ca2+ + 0.00719528 K+ + 0.216753 L-Serine + 0.00719528 GSH + 0.00719528 Zn2+ + 0.00719528 Menaquinone 8 + 0.307716 L-Valine + 0.148326 L-Asparagine + 41.257 H+ + 0.0819482 L-Histidine + 0.113498 L-Methionine + 0.0116907 dCTP + 0.00719528 Riboflavin + 0.270429 L-Isoleucine + 0.0282247 UTP + 0.00719528 5-Methyltetrahydrofolate + 0.00719528 fe3 + 0.323695 L-Lysine + 0.00719528 10-Formyltetrahydrofolate + 0.00719528 Ubiquinone-8 + 0.00719528 Co2+ + 0.00719528 Cu2+ + 0.00719528 Pyridoxal phosphate + 0.00719528 2-Demethylmenaquinone 8 => Biomass + 0.00719528 Cobinamide + 41.2498 Phosphate + 0.00719528 apo-ACP + 0.00719528 Dimethylbenzimidazole + 41.257 ADP + 0.0123825 Peptidoglycan polymer (n-1 subunits) + 45.354 H2O + 0.184897 PPi